Path2Models BMID000000142347: Benzoate degradation
Organism: Aequorivita sublithincola (strain DSM 14238 / LMG 21431 / ACAM 643 / 9-3)
5 reactions and 7 genes.
The model assigns no subsystems; reactions are grouped by the KEGG pathway of their KEGG reaction, so a group may be only a fragment of its pathway. Arrows are two-way because the pipeline did not curate directions.

1. Acetyl-CoA:acetyl-CoA C-acetyltransferase (MNXR341_i), EC 2.3.1.16, 2.3.1.9
   CoA + acetoacetyl-CoA(4-) ⇌ 2 acetyl-CoA(4-)  (intracellular)
   Genes: Aeqsu_2837

2. Protocatechuate:oxygen 3,4-oxidoreductase (decyclizing) (MNXR4119_i), EC 1.13.11.3
   2 H(+) + 3-carboxy-cis,cis-muconate(3-) ⇌ 3,4-dihydroxybenzoate + dioxygen  (intracellular)
   Genes: Aeqsu_3158

3. (S)-3-Hydroxybutanoyl-CoA:NADP+ oxidoreductase (MNXR5688_i), EC 1.1.1.157, 1.1.1.35
   H(+) + acetoacetyl-CoA(4-) + NADPH ⇌ (S)-3-hydroxybutanoyl-CoA(4-) + NADP(+)  (intracellular)
   Genes: Aeqsu_1782 or Aeqsu_3212 or Aeqsu_3031

4. (S)-3-Hydroxybutanoyl-CoA hydro-lyase (MNXR1863_i), EC 4.2.1.-, 4.2.1.116, 4.2.1.17, 4.2.1.55
   H2O + crotonoyl-CoA(4-) ⇌ (S)-3-hydroxybutanoyl-CoA(4-)  (intracellular)
   Genes: Aeqsu_1298

5. 2-Hydroxymuconate semialdehyde:NAD+ 6-oxidoreductase (MNXR55632_i), EC 1.2.1.-, 1.2.1.32, 1.2.1.85
   2-Hydroxymuconate semialdehyde + H2O + NAD(+) ⇌ H(+) + NADH(2-) + (3E)-2-oxohex-3-enedioate  (intracellular)
   Genes: Aeqsu_0473

Genes: Aeqsu_2837, Aeqsu_3158, Aeqsu_1782, Aeqsu_3212, Aeqsu_3031, Aeqsu_0473, Aeqsu_1298